Citrate cycle (TCA cycle) in Megamonas hypermegale ART12/1
Subsystem of Path2Models BMID000000142350, a genome-scale metabolic model of Megamonas hypermegale ART12/1. It holds 23 reactions and 20 genes.
The model assigns no subsystems; reactions are grouped by the KEGG pathway of their KEGG reaction, so a group may be only a fragment of its pathway. Arrows are two-way because the pipeline did not curate directions.

reaction | equation | compartment | EC | gene rule | PMID
MNXR30609_i: isocitrate hydro-lyase (cis-aconitate-forming) | H2O + cis-aconitate(3-) <=> isocitrate(3-) | intracellular | 4.2.1.3 | MHY_29120 | -
MNXR31728_i: Isocitrate:NAD+ oxidoreductase (decarboxylating) | NAD(+) + isocitrate(3-) <=> NADH(2-) + CO(2) + 2-oxoglutarate | intracellular | 1.1.1.286, 1.1.1.41 | MHY_29150 | -
MNXR3972_i: 2-oxoglutarate:ferredoxin oxidoreductase (decarboxylating) | 2 H(+) + CO(2) + 2 reduced ferredoxin + succinyl-CoA(5-) <=> CoA + 2 oxidized ferredoxin + 2-oxoglutarate | intracellular | 1.2.7.3 | MHY_05380 or MHY_05390 or MHY_05400 or MHY_28860 | -
MNXR59171_i: R00621 | 2 H(+) + 2-oxoglutarate + Thiamine diphosphate <=> CO(2) + 3-Carboxy-1-hydroxypropyl-ThPP | intracellular | 1.2.4.2 | MHY_05380 or MHY_05390 or MHY_05400 or MHY_28860 | -
MNXR59473_i: R03316 | [Dihydrolipoyllysine-residue succinyltransferase] S-succinyldihydrolipoyllysine + Thiamine diphosphate <=> 3-Carboxy-1-hydroxypropyl-ThPP + Enzyme N6-(lipoyl)lysine | intracellular | 1.2.4.2 | MHY_05380 or MHY_05390 or MHY_05400 or MHY_28860 | -
MNXR60456_i: enzyme N6-(dihydrolipoyl)lysine:NAD+ oxidoreductase | H(+) + NADH(2-) + Enzyme N6-(lipoyl)lysine <=> dihydrolipoylprotein + NAD(+) | intracellular | 1.8.1.4 | MHY_28860 or MHY_05380 or MHY_05390 or MHY_05400 | -
MNXR15076_i: succinyl-CoA:enzyme N6-(dihydrolipoyl)lysine S-succinyltransferase | dihydrolipoylprotein + succinyl-CoA(5-) <=> CoA + [Dihydrolipoyllysine-residue succinyltransferase] S-succinyldihydrolipoyllysine | intracellular | 2.3.1.61 | MHY_05380 or MHY_05390 or MHY_05400 or MHY_28860 | -
MNXR15075_i: acetyl-CoA:enzyme N6-(dihydrolipoyl)lysine S-acetyltransferase | dihydrolipoylprotein + acetyl-CoA(4-) <=> CoA + [Dihydrolipoyllysine-residue acetyltransferase] S-acetyldihydrolipoyllysine | intracellular | 2.3.1.12 | MHY_28860 | -
MNXR59470_i: R03270 | H(+) + [Dihydrolipoyllysine-residue acetyltransferase] S-acetyldihydrolipoyllysine + Thiamine diphosphate <=> 2-Hydroxyethyl-ThPP + Enzyme N6-(lipoyl)lysine | intracellular | 1.2.4.1 | MHY_28860 | -
MNXR59103_i: pyruvate:thiamin diphosphate acetaldehydetransferase (decarboxylating) | H(+) + H(+) + pyruvate + Thiamine diphosphate <=> CO(2) + 2-Hydroxyethyl-ThPP | intracellular | 1.2.4.1, 2.2.1.6, 4.1.1.1 | MHY_23720 or MHY_23730 or MHY_28860 | -
MNXR4383_i: ATP:oxaloacetate carboxy-lyase (transphosphorylating;phosphoenolpyruvate-forming) | CO(2) + ADP + phosphoenolpyruvate <=> ATP + oxaloacetate | intracellular | 4.1.1.49 | MHY_10560 | -
MNXR1298_i: acetyl-CoA:oxaloacetate C-acetyltransferase (thioester-hydrolysing) | H2O + acetyl-CoA(4-) + oxaloacetate <=> H(+) + CoA + citrate | intracellular | 2.3.3.1, 2.3.3.3, 4.1.3.7 | MHY_29140 | -
MNXR443_i: citrate hydro-lyase (cis-aconitate-forming) | H2O + cis-aconitate(3-) <=> citrate | intracellular | 4.2.1.3, 4.2.1.4 | MHY_29120 | -
MNXR389_i: acetyl-CoA:oxaloacetate C-acetyltransferase [(pro-S)-carboxymethyl-forming, ADP-phosphorylating] | CoA + citrate + ATP <=> acetyl-CoA(4-) + oxaloacetate + ADP + phosphate | intracellular | 2.3.3.8, 4.1.3.6 | MHY_29140 | -
MNXR56605_i: pyruvate:ferredoxin 2-oxidoreductase (CoA-acetylating) | H(+) + CO(2) + reduced ferredoxin + acetyl-CoA(4-) <=> CoA + oxidized ferredoxin + pyruvate | intracellular | 1.2.7.-, 1.2.7.1 | MHY_14220 or MHY_17780 or MHY_28860 or MHY_12970 | -
MNXR4112_i: Pyruvate:carbon-dioxide ligase (ADP-forming) | pyruvate + ATP + bicarbonate <=> H(+) + oxaloacetate + ADP + phosphate | intracellular | 6.4.1.1 | MHY_07190 or MHY_24950 | -
MNXR3464_i: (S)-malate:NAD+ oxidoreductase | H(+) + NADH(2-) + oxaloacetate <=> NAD(+) + (S)-malate | intracellular | 1.1.1.299, 1.1.1.37, 1.1.1.38 | MHY_19490 | -
MNXR2338_i: (S)-malate hydro-lyase (fumarate-forming) | H2O + fumarate(2-) <=> (S)-malate | intracellular | 4.2.1.2 | MHY_23020 or MHY_23030 | -
MNXR55831_i: GTP:oxaloacetate carboxy-lyase (adding GTP;phosphoenolpyruvate-forming) | H(+) + oxaloacetate + GTP <=> CO(2) + GDP(2-) + phosphoenolpyruvate | intracellular | 4.1.1.32 | MHY_10560 | -
MNXR57656_i: ITP:oxaloacetate carboxy-lyase (adding ITP; phosphoenolpyruvate-forming) | H(+) + CO(2) + phosphoenolpyruvate + IDP <=> ITP(3-) + oxaloacetate | intracellular | 4.1.1.32, 4.1.1.49 | MHY_10560 | -
MNXR5404_i: oxalosuccinate carboxy-lyase (2-oxoglutarate-forming) | H(+) + oxalatosuccinate(3-) <=> CO(2) + 2-oxoglutarate | intracellular | 1.1.1.41, 1.1.1.42, 4.1.1.- | MHY_29150 | -
MNXR35657_i: Isocitrate:NADP+ oxidoreductase | H(+) + oxalatosuccinate(3-) + NADPH <=> NADP(+) + isocitrate(3-) | intracellular | 1.1.1.42 | MHY_29150 | -
MNXR35686_i: Succinate:ubiquinone oxidoreductase | succinate(2-) + Ubiquinone <=> Ubiquinol + fumarate(2-) | intracellular | 1.3.5.1 | MHY_23040 or MHY_23060 | -